# De Novo Triacylglycerol Biosynthesis TG(21:0/8:0/i-20:0) (SMP0109603, PW110646)

Organism: Bos taurus
Category: Metabolic
Propagated by homology from PW036416

## Steps
1. NADH + Dihydroxyacetone phosphate + Hydrogen Ion => NAD + Glycerol 3-phosphate; catalyst: Glycerol-3-phosphate dehydrogenase [NAD(+)], cytoplasmic (GPD1)
2. Heneicosanoyl-CoA + Glycerol 3-phosphate => Coenzyme A + LPA(21:0/0:0); catalyst: Dihydroxyacetone phosphate acyltransferase (GNPAT)
3. Transport: LPA(21:0/0:0) [Mitochondrial Outer Membrane] => LPA(21:0/0:0) [Endoplasmic Reticulum Membrane]
4. LPA(21:0/0:0) + Octanoyl-CoA => Coenzyme A + PA(21:0/8:0); catalyst: 1-acyl-sn-glycerol-3-phosphate acyltransferase alpha (AGPAT1)
5. Water + PA(21:0/8:0) => DG(21:0/8:0/0:0) + Phosphate; catalyst: Lipin 1 (LPIN1)
6. DG(21:0/8:0/0:0) + Isoeicosanoyl-CoA => Coenzyme A + TG(21:0/8:0/i-20:0); catalyst: Diacylglycerol O-acyltransferase 1 (DGAT1)

## Linked pathways
Glycolysis via Dihydroxyacetone phosphate

## Proteins
Glycerol-3-phosphate dehydrogenase [NAD(+)], cytoplasmic (GPD1, Q5EA88); Dihydroxyacetone phosphate acyltransferase (GNPAT, A4IF87); Lipin 1 (LPIN1, E1BPE8); Diacylglycerol O-acyltransferase 1 (DGAT1, Q8MK44); 1-acyl-sn-glycerol-3-phosphate acyltransferase alpha (AGPAT1, Q95JH2)

## Metabolites
Coenzyme A; DG(21:0/8:0/0:0); Dihydroxyacetone phosphate; Glycerol 3-phosphate; Heneicosanoyl-CoA; Hydrogen Ion; Isoeicosanoyl-CoA; LPA(21:0/0:0); NAD; NADH; Octanoyl-CoA; PA(21:0/8:0); Phosphate; TG(21:0/8:0/i-20:0); Water

## Description
A triglyceride (TG, triacylglycerol, TAG, or triacylglyceride) is an ester derived from glycerol and three fatty acids. Triglycerides are the main constituents of body fat in humans and other animals, as well as vegetable fat. They are also present in the blood to enable the bidirectional transference of adipose fat and blood glucose from the liver, and are a major component of human skin oils (Wikipedia). De novo biosynthesis of triglycerides is also known as the phosphatidic acid pathway, and it is mainly associated with the liver and adipose tissue. All membrane-localized enzymes are coloured dark green in the image. First, dihydroxyacetone phosphate (or glycerone phosphate) from glycolysis is used by the cytosolic enzyme glycerol-3-phosphate dehydrogenase [NAD(+)] to synthesize sn-glycerol 3-phosphate. Second, the mitochondrial outer membrane enzyme glycerol-3-phosphate acyltransferase esterifies an acyl-group to the sn-1 position of sn-glycerol 3-phosphate to form 1-acyl-sn-glycerol 3-phosphate (lysophosphatidic acid or LPA). The next three steps are localized to the endoplasmic reticulum membrane. The enzyme 1-acyl-sn-glycerol-3-phosphate acyltransferase converts LPA into phosphatidic acid (1,2-diacyl-sn-glycerol 3-phosphate) by esterifying an acyl-group to the sn-2 position of the glycerol backbone. Next, magnesium-dependent phosphatidate phosphatase catalyzes the conversion of phosphatidic acid into diacylglycerol. Last, the enzyme diacylglycerol O-acyltransferase synthesizes triacylglycerol from diacylglycerol and a fatty acyl-CoA.

## References
PMID 8944226